Nucleotide Metabolism in an organism or community that the file does not name
Subsystem of SRR9205702.asm1 (Gibbons-Lab/2021_microbiome_course_data), a genome-scale metabolic model of an organism or community that the file does not name. It holds 46 reactions and 18 genes.
The model file names no subsystems; reactions are grouped by the subsystem or pathway that their identifiers have in BiGG, VMH, KEGG or MetaCyc, so a group may be only a fragment of its pathway.

reaction | equation | compartment | EC | gene rule | PMID
ADK2: Adenylate kinase (Inorganic triphosphate) | AMP + Inorganic triphosphate ⇌ ADP + Diphosphate | cytosol | 2.7.4.3 | k141_71_80 | -
ADK2_1: Adenylate kinase (Inorganic triphosphate) | AMP + Inorganic triphosphate ⇌ ADP + Diphosphate | cytosol | - | k141_71_80 | -
AIRC4: NCAIR synthetase and NCAIR mutase | 5-amino-1-(5-phospho-D-ribosyl)imidazole + ATP + Bicarbonate → 5-amino-1-(5-phospho-D-ribosyl)imidazole-4-carboxylate + ADP + H+ + Phosphate | cytosol | - | k141_16_21 and k141_16_22 | -
ASPCT_2: Aspartate carbamoyltransferase | L-Aspartate + Carbamoyl phosphate → N-Carbamoyl-L-aspartate + H+ + Phosphate | cytosol | - | k141_1_187 | -
CDDTPP: DTTP cytidine 5'-phosphotransferase | Cytidine + DTTP ⇌ CMP + DTDP + H+ | cytosol | - | k141_52_32 | -
CMPDAi: CMP deaminase | CMP + H2O + H+ → Ammonium + UMP | cytosol | 3.5.4.12 | k141_30_27 | -
CTPS1: CTP synthase  NH3 | ATP + Ammonium + UTP → ADP + CTP + 2 H+ + Phosphate | cytosol | 6.3.4.2 | k141_14_67 | -
CYTDK1_1: Cytidine kinase (ATP) | ATP + Cytidine → ADP + CMP + H+ | cytosol | - | k141_52_32 | -
CYTDK2_1: Cytidine kinase (GTP) | Cytidine + GTP → CMP + GDP + H+ | cytosol | - | k141_52_32 | -
CYTK11_1: Cytidylate kinase (dCMP,dGTP) | Cytidine + DGTP ⇌ CMP + DGDP + H+ | cytosol | - | k141_52_32 | -
DACTPP: DATP cytidine 5'-phosphotransferase | Cytidine + DATP → CMP + DADP + H+ | cytosol | - | k141_52_32 | -
DADNK_1: Deoxyadenosine kinase | ATP + Deoxyadenosine → ADP + DAMP + H+ | cytosol | - | k141_14_38 | -
DAUPP: DATP uridine 5'-phosphotransferase | DATP + Uridine → DADP + UMP + H+ | cytosol | - | k141_52_32 | -
DCPP: DCTP cytidine 5'-phosphotransferase | Cytidine + DCTP → CMP + DCDP + H+ | cytosol | - | k141_52_32 | -
DGNSK_1: ATP deoxyguanosine 5'-phosphotransferase | ATP + Deoxyguanosine → ADP + DGMP + H+ | cytosol | - | k141_14_38 | -
DGUPP: DGTP uridine 5'-phosphotransferase | DGTP + Uridine → DGDP + UMP + H+ | cytosol | - | k141_52_32 | -
DHORD6: Dihydoorotic acid dehydrogenase NAD | (S)-Dihydroorotate + NAD+ → H+ + NADH + Orotate | cytosol | - | k141_1_40 or (k141_1_181 and k141_1_182) | -
DTUPP: DTTP uridine 5'-phosphotransferase | DTTP + Uridine → DTDP + UMP + H+ | cytosol | - | k141_52_32 | -
DUCYTP: DUTP cytidine 5'-phosphotransferase | Cytidine + DUTP → CMP + DUDP + H+ | cytosol | - | k141_52_32 | -
DUUPP: DUTP uridine 5'-phosphotransferase | DUTP + Uridine → DUDP + UMP + H+ | cytosol | - | k141_52_32 | -
GLUTRS_3: Glutamyl-tRNA synthetase | ATP + L-Glutamate + TRNA (Glu) → AMP + L-Glutamyl-tRNA(Glu) + Diphosphate | cytosol | - | k141_66_35 | -
MCSNAH: 5-Methylcytosine aminohydrolase | 5-Methylcytosine + H2O + H+ → Ammonium + Thymine | cytosol | 3.5.4.1 | k141_62_35 | -
NTPP10_1: Nucleoside triphosphate pyrophosphorylase (ditp) | DITP(4-) + H2O → DIMP C10H12N4O7P + Diphosphate + H+ | cytosol | - | k141_45_101 | -
NTPP11_1: Nucleoside triphosphate pyrophosphorylase (xtp) | H2O + XTP → Diphosphate + Xanthosine 5'-phosphate + H+ | cytosol | - | k141_45_101 | -
NTPP1_1: Nucleoside triphosphate pyrophosphorylase (dgtp) | DGTP + H2O → DGMP + Diphosphate + H+ | cytosol | - | k141_45_101 | -
NTPP2_1: Nucleoside triphosphate pyrophosphorylase (gtp) | GTP + H2O → GMP + Diphosphate + H+ | cytosol | - | k141_45_101 | -
NTPP8_1: Nucleoside triphosphate pyrophosphorylase (utp) | H2O + UTP → Diphosphate + UMP + H+ | cytosol | - | k141_45_101 | -
NTPP9_1: Nucleoside triphosphate pyrophosphorylase (itp) | H2O + ITP → IMP + Diphosphate + H+ | cytosol | - | k141_45_101 | -
PUNP1_1: Purine-nucleoside phosphorylase (Adenosine) | Adenosine + Phosphate ⇌ Adenine + Alpha-D-Ribose 1-phosphate | cytosol | - | k141_34_23 | -
PUNP2_1: Purine-nucleoside phosphorylase (Deoxyadenosine) | Deoxyadenosine + Phosphate ⇌ 2-Deoxy-D-ribose 1-phosphate + Adenine | cytosol | - | k141_34_23 | -
DURIPP_1: Deoxyuridine phosphorylase | Deoxyuridine + Phosphate ⇌ 2-Deoxy-D-ribose 1-phosphate + Uracil | cytosol | - | k141_34_23 | -
PUNP4_1: Purine-nucleoside phosphorylase (Deoxyguanosine) | Deoxyguanosine + Phosphate ⇌ 2-Deoxy-D-ribose 1-phosphate + Guanine | cytosol | - | k141_34_23 | -
PUNP6_1: Purine-nucleoside phosphorylase (Deoxyinosine) | Deoxyinosine + Phosphate ⇌ 2-Deoxy-D-ribose 1-phosphate + Hypoxanthine | cytosol | - | k141_34_23 | -
PUNP5_1: Purine-nucleoside phosphorylase (Inosine) | Inosine + Phosphate ⇌ Hypoxanthine + Alpha-D-Ribose 1-phosphate | cytosol | - | k141_34_23 | -
PUNP7_1: Purine-nucleoside phosphorylase (Xanthosine) | Phosphate + Xanthosine ⇌ Alpha-D-Ribose 1-phosphate + Xanthine | cytosol | - | k141_34_23 | -
PUNP3_1: Purine-nucleoside phosphorylase (Guanosine) | Guanosine + Phosphate → Guanine + Alpha-D-Ribose 1-phosphate | cytosol | - | k141_34_23 | -
TMDK1_1: Thymidine kinase (ATP:thymidine) | ATP + Thymidine → ADP + DTMP + H+ | cytosol | - | k141_35_98 | -
UCPP: UTP cytidine 5'-phosphotransferase | Cytidine + UTP → CMP + UDP + H+ | cytosol | - | k141_52_32 | -
UDCTPP: DCTP uridine 5'-phosphotransferase | DCTP + Uridine → DCDP + UMP + H+ | cytosol | - | k141_52_32 | -
UDUPP: UTP uridine 5'-phosphotransferase | Uridine + UTP → UDP + UMP + H+ | cytosol | - | k141_52_32 | -
URIK1_1: Uridine kinase (ATP:Uridine) | ATP + Uridine → ADP + UMP + H+ | cytosol | - | k141_52_32 | -
URIK2_1: Uridine kinase (GTP:Uridine) | GTP + Uridine → GDP + UMP + H+ | cytosol | - | k141_52_32 | -
URIK3_1: Uridine kinase (ITP:Uridine) | ITP + Uridine → IDP + UMP + H+ | cytosol | - | k141_52_32 | -
UUPP: ITP cytidine 5'-phosphotransferase | Cytidine + ITP → CMP + IDP + H+ | cytosol | - | k141_35_43 | -
DURIK1_1: Deoxyuridine kinase (ATP:Deoxyuridine) | ATP + Deoxyuridine → ADP + DUMP + H+ | cytosol | - | k141_35_98 | -
NTD1_1: 5'-nucleotidase (dUMP) | DUMP + H2O → Deoxyuridine + Phosphate | cytosol | - | k141_35_98 or k141_71_87 | -

Genes: k141_71_80, k141_16_21, k141_16_22, k141_1_187, k141_52_32, k141_30_27, k141_14_67, k141_14_38, k141_1_40, k141_1_181, k141_1_182, k141_35_98, k141_34_23, k141_66_35, k141_62_35, k141_71_87, k141_45_101, k141_35_43